Biosynthesis of siderophore group nonribosomal peptides - Klebsiella pneumoniae subsp. pneumoniae ATCC 43816 KPPR1
KEGG pathway kpt01053
Organism: Klebsiella pneumoniae subsp. pneumoniae ATCC 43816 KPPR1 (Prokaryotes > Bacteria > Enterobacteria > Klebsiella)
Genes are placed on KEGG's reference pathway by orthology. The organism may not use every step.
Class: Metabolism > Metabolism of terpenoids and polyketides

Reactions
* Chorismate <=> Isochorismate (R01717, EC 5.4.4.2). Catalysed by isochorismate synthase: entC (VK055_1925); menaquinone-specific isochorismate synthase: menF (VK055_4852).
* Isochorismate => (2S,3S)-2,3-Dihydro-2,3-dihydroxybenzoate. Isochorismate + H2O <=> (2S,3S)-2,3-Dihydro-2,3-dihydroxybenzoate + Pyruvate (R03037, EC 3.3.2.1). Catalysed by bifunctional isochorismate lyase / aryl carrier protein: entB (VK055_1923).
* (2S,3S)-2,3-Dihydro-2,3-dihydroxybenzoate => 2,3-Dihydroxybenzoate. (2S,3S)-2,3-Dihydro-2,3-dihydroxybenzoate + NAD+ <=> 2,3-Dihydroxybenzoate + NADH + H+ (R01505, EC 1.3.1.28). Catalysed by 2,3-dihydro-2,3-dihydroxybenzoate dehydrogenase: entA (VK055_1922).
* 2,3-Dihydroxybenzoate => Enterochelin. 6 ATP + 3 2,3-Dihydroxybenzoate + 3 L-Serine <=> Enterochelin + 6 AMP + 6 Diphosphate (R07644, EC 6.3.2.14). Catalysed by bifunctional isochorismate lyase / aryl carrier protein: entB; enterobactin synthetase component D / holo-[acyl-carrier protein] synthase: entD (VK055_1935); 2,3-dihydroxybenzoate---[aryl-carrier protein] ligase: entE (VK055_1924); L-serine---[L-seryl-carrier protein] ligase: entF (VK055_1931).
* Isochorismate => Salicylate. Isochorismate <=> Salicylate + Pyruvate (R06602, EC 4.2.99.21). Catalysed by salicylate synthetase: ybtS (VK055_5126).

Other genes on the map
* ybdB2 (VK055_1921): proofreading thioesterase in enterobactin biosynthesis [K24147]
* ybtE (VK055_5117): 2,3-dihydroxybenzoate-AMP ligase [K04783; EC 6.3.2.-]
* irp2 (VK055_5121): amino acid adenylation domain protein [K04784]
* ybtU (VK055_5119): thiazolinyl imide reductase family protein [K04785]
* irp1 (VK055_5120): methyltransferase domain protein [K04786]
